# Purine metabolism - Methanothermobacter sp. KEPCO-1
KEGG pathway metk00230
Organism: Methanothermobacter sp. KEPCO-1 (Prokaryotes > Archaea > Methanobacteriota > Methanothermobacter)
Derived from the reference map by orthology, which does not show that the pathway is active here.
Class: Metabolism > Nucleotide metabolism

Adenine ribonucleotide biosynthesis, IMP => ADP,ATP (module M00049, complete in this genome)
1. IMP => N6-(1,2-Dicarboxyethyl)-AMP. GTP + IMP + L-Aspartate <=> GDP + Orthophosphate + N6-(1,2-Dicarboxyethyl)-AMP (R01135, EC 6.3.4.4). Catalysed by adenylosuccinate synthase: FVF72_08490.
2. N6-(1,2-Dicarboxyethyl)-AMP => AMP. N6-(1,2-Dicarboxyethyl)-AMP <=> Fumarate + AMP (R01083, EC 4.3.2.2). Catalysed by adenylosuccinate lyase: FVF72_03940.
3. AMP <=> ADP. ATP + AMP <=> 2 ADP (R00127, EC 2.7.4.3). Catalysed by adenylate kinase: FVF72_01970, FVF72_03345; adenylate kinase: FVF72_03525.
4. ADP <=> ATP. ATP + NDP <=> ADP + Nucleoside triphosphate (R00331, EC 2.7.4.6). Catalysed by nucleoside-diphosphate kinase: FVF72_01010.

De novo purine biosynthesis, PRPP + glutamine => IMP (module M00048, partly present)
1. 5-Phospho-alpha-D-ribose 1-diphosphate + L-Glutamine => 5-Phosphoribosylamine. 5-Phosphoribosylamine + Diphosphate + L-Glutamate <=> L-Glutamine + 5-Phospho-alpha-D-ribose 1-diphosphate + H2O (R01072, EC 2.4.2.14). Catalysed by amidophosphoribosyltransferase: purF (FVF72_08340).
2. 5-Phosphoribosylamine => 5'-Phosphoribosylglycinamide. ATP + 5-Phosphoribosylamine + Glycine <=> ADP + Orthophosphate + 5'-Phosphoribosylglycinamide (R04144, EC 6.3.4.13). Catalysed by phosphoribosylamine---glycine ligase: purD (FVF72_04375).
3. 5'-Phosphoribosylglycinamide => 5'-Phosphoribosyl-N-formylglycinamide. Reaction R04325 or R06974. No gene is listed for this step.
4. 5'-Phosphoribosyl-N-formylglycinamide => 2-(Formamido)-N1-(5'-phosphoribosyl)acetamidine. ATP + 5'-Phosphoribosyl-N-formylglycinamide + L-Glutamine + H2O <=> ADP + Orthophosphate + 2-(Formamido)-N1-(5'-phosphoribosyl)acetamidine + L-Glutamate (R04463, EC 6.3.5.3). Catalysed by phosphoribosylformylglycinamidine synthase subunit PurS: purS (FVF72_01445); phosphoribosylformylglycinamidine synthase subunit PurQ / glutaminase: purQ (FVF72_01450); phosphoribosylformylglycinamidine synthase subunit PurL: purL (FVF72_04710).
5. 2-(Formamido)-N1-(5'-phosphoribosyl)acetamidine => Aminoimidazole ribotide. ATP + 2-(Formamido)-N1-(5'-phosphoribosyl)acetamidine <=> ADP + Orthophosphate + Aminoimidazole ribotide (R04208, EC 6.3.3.1). Catalysed by phosphoribosylformylglycinamidine cyclo-ligase: FVF72_05600.
6. Aminoimidazole ribotide => 5-Carboxyamino-1-(5-phospho-D-ribosyl)imidazole. Reaction R07404. No gene is listed for this step.
7. 5-Carboxyamino-1-(5-phospho-D-ribosyl)imidazole <=> 1-(5-Phospho-D-ribosyl)-5-amino-4-imidazolecarboxylate (R07405, EC 5.4.99.18). Catalysed by 5-(carboxyamino)imidazole ribonucleotide mutase: purE (FVF72_04620).
8. 1-(5-Phospho-D-ribosyl)-5-amino-4-imidazolecarboxylate <=> 1-(5'-Phosphoribosyl)-5-amino-4-(N-succinocarboxamide)-imidazole. ATP + 1-(5-Phospho-D-ribosyl)-5-amino-4-imidazolecarboxylate + L-Aspartate <=> ADP + Orthophosphate + 1-(5'-Phosphoribosyl)-5-amino-4-(N-succinocarboxamide)-imidazole (R04591, EC 6.3.2.6). Catalysed by phosphoribosylaminoimidazole-succinocarboxamide synthase: FVF72_01440.
9. 1-(5'-Phosphoribosyl)-5-amino-4-(N-succinocarboxamide)-imidazole <=> 1-(5'-Phosphoribosyl)-5-amino-4-imidazolecarboxamide. 1-(5'-Phosphoribosyl)-5-amino-4-(N-succinocarboxamide)-imidazole <=> Fumarate + 1-(5'-Phosphoribosyl)-5-amino-4-imidazolecarboxamide (R04559, EC 4.3.2.2). Catalysed by adenylosuccinate lyase: FVF72_03940.
10. 1-(5'-Phosphoribosyl)-5-amino-4-imidazolecarboxamide => 1-(5'-Phosphoribosyl)-5-formamido-4-imidazolecarboxamide. Formate + ATP + 1-(5'-Phosphoribosyl)-5-amino-4-imidazolecarboxamide <=> ADP + Orthophosphate + 1-(5'-Phosphoribosyl)-5-formamido-4-imidazolecarboxamide (R06975, EC 6.3.4.23). Catalysed by 5-formaminoimidazole-4-carboxamide-1-(beta)-D-ribofuranosyl 5'-monophosphate synthetase: FVF72_05615.
11. 1-(5'-Phosphoribosyl)-5-formamido-4-imidazolecarboxamide <=> IMP. IMP + H2O <=> 1-(5'-Phosphoribosyl)-5-formamido-4-imidazolecarboxamide (R01127, EC 3.5.4.10). Catalysed by IMP cyclohydrolase: purO (FVF72_06510).

Guanine ribonucleotide biosynthesis, IMP => GDP,GTP (module M00050, partly present)
1. IMP => Xanthosine 5'-phosphate. IMP + NAD+ + H2O <=> Xanthosine 5'-phosphate + NADH + H+ (R01130, EC 1.1.1.205). Catalysed by IMP dehydrogenase: guaB (FVF72_01595).
2. Xanthosine 5'-phosphate => GMP. ATP + Xanthosine 5'-phosphate + Ammonia <=> AMP + Diphosphate + GMP (R01230, EC 6.3.5.2). Catalysed by GMP synthase (glutamine-hydrolysing): guaA (FVF72_07995), FVF72_08000. Alternatively: ATP + Xanthosine 5'-phosphate + L-Glutamine + H2O <=> AMP + Diphosphate + GMP + L-Glutamate (R01231, EC 6.3.5.2). Catalysed by GMP synthase (glutamine-hydrolysing): guaA, FVF72_08000.
3. GMP <=> GDP. Reaction R00332. No gene is listed for this step.
4. GDP <=> GTP. ATP + GDP <=> ADP + GTP (R00330, EC 2.7.4.6). Catalysed by nucleoside-diphosphate kinase: FVF72_01010.

Deoxyribonucleotide biosynthesis, ADP/GDP/CDP/UDP => dATP/dGTP/dCTP/dUTP (module M00053, partly present)
1. ADP => dADP. dADP + Thioredoxin disulfide + H2O <=> Thioredoxin + ADP (R02017, EC 1.17.4.1). Catalysed by ribonucleoside-diphosphate reductase alpha chain: FVF72_08305.
2. dADP <=> dATP. ATP + dADP <=> ADP + dATP (R01137, EC 2.7.4.6). Catalysed by nucleoside-diphosphate kinase: FVF72_01010.
3. New starting compound: GDP => dGDP. dGDP + Thioredoxin disulfide + H2O <=> GDP + Thioredoxin (R02019, EC 1.17.4.1). Catalysed by ribonucleoside-diphosphate reductase alpha chain: FVF72_08305.
4. dGDP <=> dGTP. ATP + dGDP <=> ADP + dGTP (R01857, EC 2.7.4.6). Catalysed by nucleoside-diphosphate kinase: FVF72_01010.
5. New starting compound: CDP => dCDP. dCDP + Thioredoxin disulfide + H2O <=> Thioredoxin + CDP (R02024, EC 1.17.4.1). Catalysed by ribonucleoside-diphosphate reductase alpha chain: FVF72_08305.
6. dCDP => dCTP. ATP + dCDP <=> ADP + dCTP (R02326, EC 2.7.4.6). Catalysed by nucleoside-diphosphate kinase: FVF72_01010.
7. New starting compound: UDP => dUDP. dUDP + Thioredoxin disulfide + H2O <=> Thioredoxin + UDP (R02018, EC 1.17.4.1). Catalysed by ribonucleoside-diphosphate reductase alpha chain: FVF72_08305.
8. dUDP => dUTP. ATP + dUDP <=> ADP + dUTP (R02331, EC 2.7.4.6). Catalysed by nucleoside-diphosphate kinase: FVF72_01010.

Further reactions
- IMP => Inosine. IMP + H2O <=> Inosine + Orthophosphate (R01126, EC 3.1.3.5). Catalysed by 5'/3'-nucleotidase: surE (FVF72_04425).
- AMP => Adenosine. AMP + H2O <=> Adenosine + Orthophosphate (R00183, EC 3.1.3.5). Catalysed by 5'/3'-nucleotidase: surE.
- GMP => Guanosine. GMP + H2O <=> Guanosine + Orthophosphate (R01227, EC 3.1.3.5). Catalysed by 5'/3'-nucleotidase: surE.
- D-Ribose 5-phosphate => 5-Phospho-alpha-D-ribose 1-diphosphate. ATP + D-Ribose 5-phosphate <=> AMP + 5-Phospho-alpha-D-ribose 1-diphosphate (R01049, EC 2.7.6.1). Catalysed by ribose-phosphate pyrophosphokinase: FVF72_07625.
- 1-(5'-Phosphoribosyl)-5-amino-4-imidazolecarboxamide <=> 5-Amino-4-imidazolecarboxyamide. 1-(5'-Phosphoribosyl)-5-amino-4-imidazolecarboxamide + Diphosphate <=> 5-Amino-4-imidazolecarboxyamide + 5-Phospho-alpha-D-ribose 1-diphosphate (R04378, EC 2.4.2.7). Catalysed by adenine phosphoribosyltransferase: FVF72_04975.
- Adenine => Hypoxanthine. Adenine + H2O <=> Hypoxanthine + Ammonia (R01244, EC 3.5.4.2). Catalysed by adenine deaminase: ade (FVF72_07225).
- dAMP <=> dADP. ATP + dAMP <=> ADP + dADP (R01547, EC 2.7.4.3). Catalysed by adenylate kinase: FVF72_01970, FVF72_03345; adenylate kinase: FVF72_03525.
- dAMP <=> Deoxyadenosine. dAMP + H2O <=> Deoxyadenosine + Orthophosphate (R02088, EC 3.1.3.5). Catalysed by 5'/3'-nucleotidase: surE.
- AMP <=> Adenine. AMP + Diphosphate <=> Adenine + 5-Phospho-alpha-D-ribose 1-diphosphate (R00190, EC 2.4.2.7). Catalysed by adenine phosphoribosyltransferase: FVF72_04975.
- Inosine <=> IMP. ATP + Inosine <=> ADP + IMP (R01131, EC 2.7.1.73). Catalysed by nucleoside kinase: FVF72_03900.
- Xanthosine 5'-phosphate => Xanthosine. Xanthosine 5'-phosphate + H2O <=> Xanthosine + Orthophosphate (R02719, EC 3.1.3.5). Catalysed by 5'/3'-nucleotidase: surE.
- ATP => ADP. ATP + H2O <=> ADP + Orthophosphate (R00086, EC 3.6.1.15). Catalysed by nucleoside-triphosphatase: FVF72_06250.
- ATP => 3',5'-Cyclic AMP. ATP <=> 3',5'-Cyclic AMP + Diphosphate (R00089, EC 4.6.1.1). Catalysed by adenylate cyclase, class 2: cyaB (FVF72_03480).
- ATP => dATP. ATP + Formate <=> dATP + CO2 + H2O (R11634, EC 1.1.98.6). Catalysed by ribonucleoside-triphosphate reductase (formate): nrdD (FVF72_03930).
- GMP <=> Guanosine. ATP + Guanosine <=> ADP + GMP (R01228, EC 2.7.1.73). Catalysed by nucleoside kinase: FVF72_03900.
- dGTP => dGMP. dGTP + H2O <=> dGMP + Diphosphate (R01855, EC 3.6.1.-). Catalysed by XTP/dITP diphosphohydrolase: FVF72_04475.
- dGMP <=> Deoxyguanosine. dGMP + H2O <=> Deoxyguanosine + Orthophosphate (R01968, EC 3.1.3.5). Catalysed by 5'/3'-nucleotidase: surE.
- N6-Succino-2-amino-2'-deoxyadenylate => dZMP. N6-Succino-2-amino-2'-deoxyadenylate <=> dZMP + Fumarate (R12851, EC 4.3.2.2). Catalysed by adenylosuccinate lyase: FVF72_03940.
- dZDP => dZTP. dZDP + ATP <=> dZTP + ADP (R12853, EC 2.7.4.6). Catalysed by nucleoside-diphosphate kinase: FVF72_01010.
- GTP => 3',5'-Cyclic GMP. GTP <=> 3',5'-Cyclic GMP + Diphosphate (R00434, EC 4.6.1.1). Catalysed by adenylate cyclase, class 2: cyaB.
- GTP => dGTP. GTP + Formate <=> dGTP + CO2 + H2O (R11633, EC 1.1.98.6). Catalysed by ribonucleoside-triphosphate reductase (formate): nrdD.
- ITP => IDP. ITP + H2O <=> IDP + Orthophosphate (R00719, EC 3.6.1.73). Catalysed by inosine/xanthosine triphosphatase: yjjX (FVF72_02220).
- IDP <=> ITP. ATP + IDP <=> ADP + ITP (R00722, EC 2.7.4.6). Catalysed by nucleoside-diphosphate kinase: FVF72_01010.
- ITP => IMP. ITP + H2O <=> IMP + Diphosphate (R00720, EC 3.6.1.66). Catalysed by XTP/dITP diphosphohydrolase: FVF72_04475.
- alpha-D-Ribose 1-phosphate <=> D-Ribose 5-phosphate (R01057, EC 5.4.2.2). Catalysed by phosphomannomutase / phosphoglucomutase: FVF72_02875, glmM (FVF72_03695).
- XTP => Xanthosine 5'-phosphate. XTP + H2O <=> Xanthosine 5'-phosphate + Diphosphate (R02720, EC 3.6.1.66). Catalysed by XTP/dITP diphosphohydrolase: FVF72_04475.
- dIDP <=> dITP. ATP + dIDP <=> ADP + dITP (R03530, EC 2.7.4.6). Catalysed by nucleoside-diphosphate kinase: FVF72_01010.
- dITP => 2'-Deoxyinosine 5'-phosphate. dITP + H2O <=> 2'-Deoxyinosine 5'-phosphate + Diphosphate (R03531, EC 3.6.1.66). Catalysed by XTP/dITP diphosphohydrolase: FVF72_04475.
- 3'-AMP => Adenosine. 3'-AMP + H2O <=> Adenosine + Orthophosphate (R01562, EC 3.1.3.6). Catalysed by 5'/3'-nucleotidase: surE.
- Guanosine 3'-phosphate => Guanosine. Guanosine 3'-phosphate + H2O <=> Guanosine + Orthophosphate (R02148, EC 3.1.3.6). Catalysed by 5'/3'-nucleotidase: surE.

Compounds on the reference map, across all species
ATP; ADP; CO2; Ammonia; AMP; GDP; Glycine; DNA; GTP; RNA; Glyoxylate; 3'-Phosphoadenylyl sulfate; Adenosine 3',5'-bisphosphate; Sulfate; L-Glutamine; ITP; Urea; IDP; D-Ribose 5-phosphate; 5-Phospho-alpha-D-ribose 1-diphosphate; IMP; dATP; GMP; Adenine; Carbamoyl phosphate; dADP; Oxalate; Adenosine; Adenylyl sulfate; Guanine; Hypoxanthine; dGTP; HCO3-; Inosine; ADP-ribose; Deoxyguanosine; dAMP; dGDP; dGMP; Urate; Xanthine; Guanosine; Allantoate; Deoxyadenosine; 3',5'-Cyclic AMP; (S)-Ureidoglycolate; alpha-D-Ribose 1-phosphate; Xanthosine 5'-phosphate; XTP; Oxalureate; 3',5'-Cyclic GMP; Guanosine 3',5'-bis(diphosphate); P1,P4-Bis(5'-adenosyl)tetraphosphate; P1,P4-Bis(5'-guanosyl) tetraphosphate; dIDP; dITP; 3'-AMP; Oxamate; Xanthosine; (S)-Ureidoglycine; (R)(-)-Allantoin; (S)-Allantoin; 2',3'-Cyclic AMP; N-Formiminoglycine; 5-Phosphoribosylamine; Aminoimidazole ribotide; Adenosine tetraphosphate; Inosine 5'-tetraphosphate; N6-(1,2-Dicarboxyethyl)-AMP; 5'-Phosphoribosylglycinamide; 5-Amino-4-imidazolecarboxyamide; 5'-Phosphoribosyl-N-formylglycinamide; P1,P4-Bis(5'-xanthosyl) tetraphosphate; Guanosine 3'-diphosphate 5'-triphosphate; 2-(Formamido)-N1-(5'-phosphoribosyl)acetamidine; 1-(5'-Phosphoribosyl)-5-amino-4-imidazolecarboxamide; 1-(5'-Phosphoribosyl)-5-formamido-4-imidazolecarboxamide; 1-(5-Phospho-D-ribosyl)-5-amino-4-imidazolecarboxylate; 1-(5'-Phosphoribosyl)-5-amino-4-(N-succinocarboxamide)-imidazole; 5-Aminoimidazole; Deoxyinosine; Urate-3-ribonucleoside; 5-Ureido-4-imidazole carboxylate; 5-Amino-4-imidazole carboxylate; Acetyl adenylate; Guanosine 3'-phosphate; 2',3'-Cyclic GMP; Imidazolone; 2'-Deoxyinosine 5'-phosphate; P1,P3-Bis(5'-adenosyl) triphosphate; 5'-Benzoylphosphoadenosine; 5'-Butyrylphosphoinosine; 5-Hydroxyisourate; 5-Hydroxy-2-oxo-4-ureido-2,5-dihydro-1H-imidazole-5-carboxylate; 5-Carboxyamino-1-(5-phospho-D-ribosyl)imidazole; N6-Succino-2-amino-2'-deoxyadenylate; dZMP; dZDP; dZTP; 8-Hydroxyadenine; 2,8-Dihydroxyadenine

Modules complete in this genome
- Adenine ribonucleotide biosynthesis, IMP => ADP,ATP (M00049)
- PRPP biosynthesis, ribose-5P => PRPP (M00005)

Related pathways
- Pentose phosphate pathway; Arginine biosynthesis; Alanine, aspartate and glutamate metabolism; Glycine, serine and threonine metabolism; Histidine metabolism; Glyoxylate and dicarboxylate metabolism; Thiamine metabolism; Riboflavin metabolism; Folate biosynthesis
